Inorganic Ion Transport and Metabolism in an organism or community that the file does not name
Subsystem of bin_7_unicycler (gzampieri/coco_paper), a genome-scale metabolic model of an organism or community that the file does not name. It holds 22 reactions and 12 genes.
The model file names no subsystems; reactions are grouped by the subsystem or pathway that their identifiers have in BiGG, VMH, KEGG or MetaCyc, so a group may be only a fragment of its pathway.

- H+ [cytosol] + 2 Chloride [periplasm] => 2 Chloride [cytosol] + H+ [periplasm]. Chloride transport out via proton antiport (2:1) (periplasm), no gene assigned.
- Fe2+ [periplasm] => Fe2+ [cytosol]. Iron (+2) transport in via permease (no H+), encoded by bin_7_unicycler__3_179.
- ATP [cytosol] + H2O [cytosol] + Hg2+ [cytosol] => ADP [cytosol] + H+ [cytosol] + Phosphate [cytosol] + Hg2+ [periplasm]. Mercury (Hg+2) ABC transporter (periplasm), encoded by bin_7_unicycler__1_177.
- H+ [periplasm] + Potassium [periplasm] => H+ [cytosol] + Potassium [cytosol]. Potassium transport in via proton symport (periplasm), encoded by bin_7_unicycler__1_74.
- ATP [cytosol] + H2O [cytosol] + Magnesium [periplasm] => ADP [cytosol] + H+ [cytosol] + Magnesium [cytosol] + Phosphate [cytosol]. Magnesium (Mg+2) ABC transporter (ubtake, periplasm) (EC 3.6.3.2), encoded by bin_7_unicycler__10_40 or bin_7_unicycler__1_54 or bin_7_unicycler__3_165.
- Mn2+ [periplasm] => Mn2+ [cytosol]. Manganese transport in via permease (no H+), encoded by bin_7_unicycler__3_179.
- ATP [cytosol] + H2O [cytosol] + Mn2+ [periplasm] => ADP [cytosol] + H+ [cytosol] + Mn2+ [cytosol] + Phosphate [cytosol]. Manganese Mn2 transport via ABC system periplasm (EC 3.6.3.35), encoded by bin_7_unicycler__12_36.
- Ammonium [periplasm] <=> Ammonium [cytosol]. Ammonia reversible transport (periplasm), spontaneous (no gene).
- ATP [cytosol] + H2O [cytosol] + Phosphate [periplasm] => ADP [cytosol] + H+ [cytosol] + 2 Phosphate [cytosol]. Phosphate transport via ABC system (uptake, periplasm) (EC 3.6.3.27), encoded by bin_7_unicycler__1_62.
- ATP [cytosol] + H2O [cytosol] + Sulfate [periplasm] => ADP [cytosol] + H+ [cytosol] + Phosphate [cytosol] + Sulfate [cytosol]. Sulfate transport via ABC system (periplasm) (EC 3.6.3.25), encoded by bin_7_unicycler__5_12.
- ATP [cytosol] + Cadmium [cytosol] + H2O [cytosol] => ADP [cytosol] + H+ [cytosol] + Phosphate [cytosol] + Cadmium [periplasm]. Cadmium (Cd+2) ABC transporter (periplasm) (EC 3.6.3.46), encoded by bin_7_unicycler__1_177.
- Cadmium [periplasm] => Cadmium [cytosol]. Cadmium (+2) transport in via permease (no H+), encoded by bin_7_unicycler__3_179.
- ATP [cytosol] + Co2+ [cytosol] + H2O [cytosol] => ADP [cytosol] + H+ [cytosol] + Phosphate [cytosol] + Co2+ [periplasm]. Cobalt (Co+2) ABC transporter (periplasm), encoded by bin_7_unicycler__1_177.
- ATP [cytosol] + H2O [cytosol] + Co2+ [periplasm] => ADP [cytosol] + Co2+ [cytosol] + H+ [cytosol] + Phosphate [cytosol]. Cobalt II transport via ABC system periplasm I, encoded by bin_7_unicycler__5_111.
- Co2+ [periplasm] => Co2+ [cytosol]. Cobalt transport in via permease (no H+), encoded by bin_7_unicycler__3_179.
- ATP [cytosol] + Cu2+ [cytosol] + H2O [cytosol] => ADP [cytosol] + H+ [cytosol] + Phosphate [cytosol] + Cu2+ [periplasm]. Copper (Cu+2) ABC transporter (periplasm) (EC 3.6.3.4), encoded by bin_7_unicycler__1_177 or bin_7_unicycler__2_158.
- Cu2+ [periplasm] => Cu2+ [cytosol]. Copper transport in via permease (no H+), encoded by bin_7_unicycler__3_179.
- ATP [cytosol] + H2O [cytosol] + Nickel [cytosol] => ADP [cytosol] + H+ [cytosol] + Phosphate [cytosol] + Nickel [periplasm]. Nickle (Ni+2) ABC transporter (periplasm) (EC 3.6.3.24), encoded by bin_7_unicycler__1_177.
- ATP [cytosol] + H2O [cytosol] + Nickel [periplasm] => ADP [cytosol] + H+ [cytosol] + Nickel [cytosol] + Phosphate [cytosol]. Nickel transport via ABC system (uptake, periplasm) (EC 3.6.3.24), encoded by bin_7_unicycler__5_111 or bin_7_unicycler__5_34.
- ATP [cytosol] + H2O [cytosol] + Zinc [cytosol] => ADP [cytosol] + H+ [cytosol] + Phosphate [cytosol] + Zinc [periplasm]. Zinc (Zn+2) ABC transporter, efflux (periplasm) (EC 3.6.3.5), encoded by bin_7_unicycler__1_177 or bin_7_unicycler__2_158.
- Zinc [periplasm] => Zinc [cytosol]. Zinc transport in via permease (no H+), encoded by bin_7_unicycler__3_179.
- ATP [cytosol] + H2O [cytosol] + Zinc [periplasm] => ADP [cytosol] + H+ [cytosol] + Phosphate [cytosol] + Zinc [cytosol]. Zinc (Zn+2) transport via ABC system (periplasm) (EC 3.6.3.5), encoded by bin_7_unicycler__12_36.